One subsystem of KBase model GCF_000011465.1, a genome-scale metabolic model of Prochlorococcus marinus subsp. pastoris str. CCMP1986: 4 reactions and 1 gene.
The model file names no subsystems; reactions are grouped by the subsystem or pathway that their identifiers have in BiGG, VMH, KEGG or MetaCyc, so a group may be only a fragment of its pathway.

reaction | equation | compartment | EC | gene rule | PMID
Cyanate C-N-lyase | H+ + H2CO3 + Cyanate <=> CO2 + Carbamate | cytosol | 4.2.1.104 | TX50_RS01985 | -
carbamate hydro-lyase | 2 H+ + Carbamate <=> CO2 + NH3 | cytosol | 3.5.1.110, 4.2.1.104 | TX50_RS01985 | -
Ammonia:ferredoxin oxidoreductase | 2 H2O + NH3 + 6 Oxidizedferredoxin => 8 H+ + Nitrite + 6 Reducedferredoxin | cytosol | 1.7.7.1 | - | -
ammonia:ferricytochrome-c oxidoreductase | 8 H+ + Nitrite + 6 Cytochrome c2+ => 2 H2O + NH3 + 6 Cytochrome c3+ | cytosol | 1.7.2.2 | - | -

Subsystem: Nitrogen metabolism